Valine, leucine and isoleucine degradation in an organism or community that the file does not name
Subsystem of 1496.5998.PATRIC.KEGGprot.bhi (csbl/cdifficile_diet_interactions), a genome-scale metabolic model of an organism or community that the file does not name. It holds 6 reactions and 3 genes.
The model file names no subsystems; reactions are grouped by the subsystem or pathway that their identifiers have in BiGG, VMH, KEGG or MetaCyc, so a group may be only a fragment of its pathway.
Identifiers like psyt:DSAG12_01122 are KEGG genes, often of other species, which seem to stand in for this genome's matching genes.

1. Isovaleryl-Coa Dehydrogenase, EC 1.3.8.4, 1.3.99.10, 1.3.99.3
   Isovaleryl-CoA + FAD <=> Dimethylacryloyl-CoA + FADH2  (cytosol)
   Genes: psyt:DSAG12_01122

2. (S)-Methylmalonate semialdehyde:NAD+ oxidoreductase, EC 1.2.1.3
   3-Oxo-2-methylpropanoate + H2O + NAD <=> Methylmalonate + NADH + 2 H+  (cytosol)
   Genes: cdf:CD630_22060

3. 3-methyl-2-oxobutanoate dehydrogenase, 4-Methyl-2-oxopentanoate transforming, EC 1.2.4.4
   4MOP + TPP + H+ <=> 3-Methyl-1-hydroxybutyl-TPP + CO2  (cytosol)
   Genes: vbs:EGM51_15505

4. 3-methyl-2-oxobutanoate dehydrogenase, 3-Methyl-2-oxopentanoate transforming, EC 1.2.4.4
   TPP + H+ + 3MOP <=> 2-Methyl-1-hydroxybutyl-TPP + CO2  (cytosol)
   Genes: vbs:EGM51_15505

5. 3-methyl-2-oxobutanoate dehydrogenase, 2-Methyl-1-hydroxypropyl-ThPP transforming, EC 1.2.4.4
   2-Methyl-1-hydroxypropyl-TPP + Lipoamide <=> TPP + S-(2-Methylpropionyl)-dihydrolipoamide  (cytosol)
   Genes: vbs:EGM51_15505

6. 3-methyl-2-oxobutanoate dehydrogenase, EC 1.2.4.4
   TPP + H+ + 3-Methyl-2-oxobutanoate <=> CO2 + 2-Methyl-1-hydroxypropyl-TPP  (cytosol)
   Genes: vbs:EGM51_15505